One subsystem of Salinibacter_ruber_DSM_13855_SEED_model (yw595/SEED), a genome-scale metabolic model of Salinibacter ruber DSM 13855: 13 reactions and 11 genes.

reaction | equation | compartment | EC | gene rule | PMID
3-Isopropylmalate:NAD+ oxidoreductase | NAD + 3-Isopropylmalate <-> NADH + H+ + 2-isopropyl-3-oxosuccinate | cytosol | 1.1.1.85 | peg.2030 | -
(R)-2,3-Dihydroxy-3-methylpentanoate:NADP+ oxidoreductase | NADP + 2,3-Dihydroxy-3-methylvalerate <-> NADPH + H+ + (R)-3-Hydroxy-3-methyl-2-oxopentanoate | cytosol | 1.1.1.86 | peg.2029 | -
(S)-2-Aceto-2-hydroxybutanoate:NADP+ oxidoreductase (isomerizing) | 2-Aceto-2-hydroxybutanoate <-> (R)-3-Hydroxy-3-methyl-2-oxopentanoate | cytosol | 1.1.1.86 | peg.2029 | -
2-Acetolactate methylmutase | ALCTT <-> 2-Oxo-3-hydroxyisovalerate | cytosol | 5.4.99.3 | peg.2029 | -
(R)-2,3-Dihydroxy-3-methylbutanoate:NADP+ oxidoreductase | NADP + 2,3-Dihydroxy-isovalerate <-> NADPH + H+ + 2-Oxo-3-hydroxyisovalerate | cytosol | 1.1.1.86 | peg.2029 | -
L-threonine ammonia-lyase | L-Threonine -> NH3 + 2-Oxobutyrate | cytosol | 4.3.1.19 | (peg.1188) or (peg.2166) | -
(S)-2-Aceto-2-hydroxybutanoate pyruvate-lyase (carboxylating) | 2-Oxobutyrate + 2-Hydroxyethyl-ThPP <-> TPP + 2-Aceto-2-hydroxybutanoate | cytosol | 2.2.1.6 | peg.2027 and peg.2028 | -
2-Acetolactate pyruvate-lyase (carboxylating) | TPP + ALCTT <-> Pyruvate + 2-Hydroxyethyl-ThPP | cytosol | 2.2.1.6 | peg.2027 and peg.2028 | -
3-Isopropylmalate hydro-lyase | 3-Isopropylmalate <-> H2O + 2-Isopropylmaleate | cytosol | 4.2.1.33 | peg.2032 and peg.2034 | -
2-Isopropylmalate hydro-lyase | 2-Isopropylmalate <-> H2O + 2-Isopropylmaleate | cytosol | 4.2.1.33 | peg.2032 and peg.2034 | -
2,3-Dihydroxy-3-methylbutanoate hydro-lyase | 2,3-Dihydroxy-isovalerate -> H2O + 3-Methyl-2-oxobutanoate | cytosol | 4.2.1.9 | peg.2035 | -
3-Carboxy-3-hydroxy-4-methylpentanoate 3-methyl-2-oxobutanoate-lyase | H2O + Acetyl-CoA + 3-Methyl-2-oxobutanoate -> CoA + H+ + 2-Isopropylmalate | cytosol | 4.1.3.12 | (peg.2031) or (peg.2036) | -
(R)-2,3-Dihydroxy-3-methylpentanoate hydro-lyase | 2,3-Dihydroxy-3-methylvalerate -> H2O + 3MOP | cytosol | 4.2.1.9 | peg.2035 | -

Genes: peg.2027, peg.2028, peg.2032, peg.2034, peg.2030, peg.2031, peg.2036, peg.2029, peg.1188, peg.2166, peg.2035

Subsystem: Branched-Chain Amino Acid Biosynthesis